One subsystem of AGORA2 Streptococcus parasanguinis F0405, a genome-scale metabolic model of Streptococcus parasanguinis F0405, version 2.01: 133 reactions and 104 genes.

reaction | equation | compartment | EC | gene rule | PMID
Acetaldehyde Reversible Transport | Acetaldehyde [extracellular space] <=> Acetaldehyde [cytosol] | several | - | - | -
N-acetylglucosamine transport via proton symport irreversible | N-acetyl-D-glucosamine [extracellular space] + H+ [extracellular space] => N-acetyl-D-glucosamine [cytosol] + H+ [cytosol] | several | - | - | -
N-Acetyl-D-glucosamine transport via PEP:Pyr PTS | N-acetyl-D-glucosamine [extracellular space] + Phosphoenolpyruvate [cytosol] => N-acetyl-D-glucosamine 6-phosphate(2-) [cytosol] + Pyruvate [cytosol] | several | 2.7.1.69 | HMPREF9626_RS02850 and unknown genes | -
acetate transporter | Acetate [extracellular space] <=> Acetate [cytosol] | several | - | - | -
adenine transport in via proton symport | Adenine [extracellular space] + H+ [extracellular space] => Adenine [cytosol] + H+ [cytosol] | several | - | - | -
L-alanyl-L-aspartate transport via ABC system | L-alanyl-L-aspartate [extracellular space] + ATP [cytosol] + H2O [cytosol] => ADP [cytosol] + L-alanyl-L-aspartate [cytosol] + H+ [cytosol] + phosphate [cytosol] | several | - | HMPREF9626_RS08140 or HMPREF9626_RS08130 or HMPREF9626_RS08135 or (HMPREF9626_RS03120 or HMPREF9626_RS04525 or HMPREF9626_RS08120 or HMPREF9626_RS07355 or HMPREF9626_RS03205) | -
L-alanyl-L-glutamine transport via ABC system | L-alanyl-L-glutamine [extracellular space] + ATP [cytosol] + H2O [cytosol] => ADP [cytosol] + L-alanyl-L-glutamine [cytosol] + H+ [cytosol] + phosphate [cytosol] | several | - | HMPREF9626_RS08140 or HMPREF9626_RS08130 or HMPREF9626_RS08135 or (HMPREF9626_RS07355 or HMPREF9626_RS04525 or HMPREF9626_RS08120 or HMPREF9626_RS03205 or HMPREF9626_RS03120) | -
L-alanyl-L-glutamate transport via ABC system | L-alanyl-L-glutamate [extracellular space] + ATP [cytosol] + H2O [cytosol] => ADP [cytosol] + L-alanyl-L-glutamate [cytosol] + H+ [cytosol] + phosphate [cytosol] | several | - | HMPREF9626_RS08140 or HMPREF9626_RS08130 or HMPREF9626_RS08135 or (HMPREF9626_RS03120 or HMPREF9626_RS07355 or HMPREF9626_RS04525 or HMPREF9626_RS08120 or HMPREF9626_RS03205) | -
L-alanylglycine transport via ABC system | L-alanylglycine [extracellular space] + ATP [cytosol] + H2O [cytosol] => ADP [cytosol] + L-alanylglycine [cytosol] + H+ [cytosol] + phosphate [cytosol] | several | - | HMPREF9626_RS08140 or HMPREF9626_RS08130 or HMPREF9626_RS08135 or (HMPREF9626_RS07355 or HMPREF9626_RS08120 or HMPREF9626_RS04525 or HMPREF9626_RS03205 or HMPREF9626_RS03120) | -
L-alanyl-L-histidine transport via ABC system | L-alanyl-L-histidine [extracellular space] + ATP [cytosol] + H2O [cytosol] => ADP [cytosol] + L-alanyl-L-histidine [cytosol] + H+ [cytosol] + phosphate [cytosol] | several | - | HMPREF9626_RS08140 or HMPREF9626_RS08130 or HMPREF9626_RS08135 or (HMPREF9626_RS03120 or HMPREF9626_RS03205 or HMPREF9626_RS08120 or HMPREF9626_RS04525 or HMPREF9626_RS07355) | -
L-alanyl-L-leucine transport via ABC system | L-alanyl-L-leucine [extracellular space] + ATP [cytosol] + H2O [cytosol] => ADP [cytosol] + L-alanyl-L-leucine [cytosol] + H+ [cytosol] + phosphate [cytosol] | several | - | HMPREF9626_RS08140 or HMPREF9626_RS08130 or HMPREF9626_RS08135 or (HMPREF9626_RS03120 or HMPREF9626_RS03205 or HMPREF9626_RS08120 or HMPREF9626_RS04525 or HMPREF9626_RS07355) | -
L-alanyl-L-threonine transport via ABC system | L-alanyl-L-threonine [extracellular space] + ATP [cytosol] + H2O [cytosol] => ADP [cytosol] + L-alanyl-L-threonine [cytosol] + H+ [cytosol] + phosphate [cytosol] | several | - | HMPREF9626_RS08140 or HMPREF9626_RS08130 or HMPREF9626_RS08135 or (HMPREF9626_RS03205 or HMPREF9626_RS07355 or HMPREF9626_RS04525 or HMPREF9626_RS08120 or HMPREF9626_RS03120) | -
L-Alanine Reversible Transport via Proton Symport | L-alanine [extracellular space] + H+ [extracellular space] <=> L-alanine [cytosol] + H+ [cytosol] | several | - | - | -
arbutin transport via PEP:Pyr PTS | Arbutin [extracellular space] + Phosphoenolpyruvate [cytosol] => Arbutin 6-phosphate [cytosol] + Pyruvate [cytosol] | several | - | unknown genes and HMPREF9626_RS02850 and unknown genes | -
L-arabinose transport via ABC system | L-arabinose [extracellular space] + ATP [cytosol] + H2O [cytosol] => ADP [cytosol] + L-arabinose [cytosol] + H+ [cytosol] + phosphate [cytosol] | several | 3.6.3.17 | (HMPREF9626_RS06925 and HMPREF9626_RS06920 and HMPREF9626_RS06930) or HMPREF9626_RS07695 | -
L arginine transport in via proton symport | L-arginine [extracellular space] + H+ [extracellular space] => L-arginine [cytosol] + H+ [cytosol] | several | - | - | -
Y+Lat2 Utilized Transport | L-arginine [extracellular space] + Ornithine [cytosol] <=> L-arginine [cytosol] + Ornithine [extracellular space] | several | - | 905067.3.577.peg | -
L-asparagine reversible transport via proton symport | L-asparagine [extracellular space] + H+ [extracellular space] <=> L-asparagine [cytosol] + H+ [cytosol] | several | - | - | -
L-aspartate reversible transport via proton symport | L-aspartate [extracellular space] + H+ [extracellular space] <=> L-aspartate [cytosol] + H+ [cytosol] | several | - | - | -
Biotin transport via ABC system | ATP [cytosol] + Biotin [extracellular space] + H2O [cytosol] => ADP [cytosol] + Biotin [cytosol] + H+ [cytosol] + phosphate [cytosol] | several | - | 905067.3.1240_16.peg | -
Calcium transport via proton antiport, irreversible | calcium(2+) [extracellular space] + H+ [cytosol] => calcium(2+) [cytosol] + H+ [extracellular space] | several | - | - | -
cadmium transport out via ABC system | ATP [cytosol] + Cadmium [cytosol] + H2O [cytosol] => ADP [cytosol] + Cadmium [extracellular space] + H+ [cytosol] + phosphate [cytosol] | several | 3.6.3.3, 3.6.3.46 | HMPREF9626_RS03835 or HMPREF9626_RS04215 or HMPREF9626_RS08685 or HMPREF9626_RS07785 or HMPREF9626_RS07780 | -
cadmium transport out via antiport, reversible | Cadmium [cytosol] + H+ [extracellular space] + potassium [extracellular space] <=> Cadmium [extracellular space] + H+ [cytosol] + potassium [cytosol] | several | - | HMPREF9626_RS08790 | -
potassium transport via uniport reversible (facilitated diffusion) | potassium [extracellular space] <=> potassium [cytosol] | several | - | - | -
potassium proton antiporter irreversible | H+ [extracellular space] + potassium [cytosol] => H+ [cytosol] + potassium [extracellular space] | several | - | HMPREF9626_RS09435 or HMPREF9626_RS08835 | -
Zinc transport out via antiport | H+ [extracellular space] + potassium [extracellular space] + Zinc [cytosol] <=> H+ [cytosol] + potassium [cytosol] + Zinc [extracellular space] | several | - | HMPREF9626_RS08790 | -
zinc transport via ABC system | ATP [cytosol] + H2O [cytosol] + Zinc [extracellular space] => ADP [cytosol] + H+ [cytosol] + phosphate [cytosol] + Zinc [cytosol] | several | 3.6.3.5 | HMPREF9626_RS06970 and unknown gene and HMPREF9626_RS06880 | -
cellobiose transport via PEPPyr PTS | cellobiose [extracellular space] + Phosphoenolpyruvate [cytosol] => 6-Phospho-beta-D-glucosyl-(1,4)-D-glucose [cytosol] + Pyruvate [cytosol] | several | - | (HMPREF9626_RS05815 and HMPREF9626_RS05810) or HMPREF9626_RS05820 | -
L-cysteinylglycine transport via ABC system | ATP [cytosol] + L-cysteinylglycine [extracellular space] + H2O [cytosol] => ADP [cytosol] + L-cysteinylglycine [cytosol] + H+ [cytosol] + phosphate [cytosol] | several | - | HMPREF9626_RS08140 or HMPREF9626_RS08130 or HMPREF9626_RS08135 or (HMPREF9626_RS03120 or HMPREF9626_RS03205 or HMPREF9626_RS08120 or HMPREF9626_RS04525 or HMPREF9626_RS07355) | -
CO2 Transporter via Diffusion | CO2 [extracellular space] <=> CO2 [cytosol] | several | - | - | -
cobalt transport in/out via permease (no H+) | Co2+ [cytosol] <=> Co2+ [extracellular space] | several | - | HMPREF9626_RS03035 or HMPREF9626_RS08955 | -
L-cysteine transport via ABC system | ATP [cytosol] + L-cysteine [extracellular space] + H2O [cytosol] => ADP [cytosol] + L-cysteine [cytosol] + H+ [cytosol] + phosphate [cytosol] | several | 3.6.3.21 | 905067.3.1334_20.peg or 905067.3.1833_19.peg | -
diacetyl transport out via proton antiport | Diacetyl [cytosol] + H+ [extracellular space] => Diacetyl [extracellular space] + H+ [cytosol] | several | - | - | -
M-diaminopimelic acid ABC transport | meso-2,6-Diaminoheptanedioate [extracellular space] + ATP [cytosol] + H2O [cytosol] => meso-2,6-Diaminoheptanedioate [cytosol] + ADP [cytosol] + H+ [cytosol] + phosphate [cytosol] | several | - | - | -
Gemcitabine (2,2-difluorodeoxycytidine) Purine nucleoside ABC transporter | ATP [cytosol] + Gemcitabine [extracellular space] + H2O [cytosol] => ADP [cytosol] + Gemcitabine [cytosol] + H+ [cytosol] + phosphate [cytosol] | several | - | 905067.3.127_22.peg or 905067.3.128_23.peg or 905067.3.129_24.peg or 905067.3.130_25.peg or 905067.3.135_23.peg | -
2,2-Difluorodeoxyuridine export | 2,2-Difluorodeoxyuridine [cytosol] => 2,2-Difluorodeoxyuridine [extracellular space] | several | - | 905067.3.127_22.peg or 905067.3.128_23.peg or 905067.3.129_24.peg or 905067.3.130_25.peg or 905067.3.135_23.peg | -
ethanol reversible transport via proton symport | Ethanol [extracellular space] + H+ [extracellular space] <=> Ethanol [cytosol] + H+ [cytosol] | several | - | - | -
iron (III) transport via ABC system | ATP [cytosol] + Fe3+ [extracellular space] + H2O [cytosol] => ADP [cytosol] + Fe3+ [cytosol] + H+ [cytosol] + phosphate [cytosol] | several | 3.6.3.30 | - | -
iron III transport | Fe3+ [extracellular space] => Fe3+ [cytosol] | several | - | HMPREF9626_RS00345 and HMPREF9626_RS00340 | -
Folate Transport by ABCa11 | ATP [cytosol] + Folate [cytosol] + H2O [cytosol] => ADP [cytosol] + Folate [extracellular space] + H+ [cytosol] + phosphate [cytosol] | several | - | 905067.3.250_27.peg or 905067.3.251_27.peg or 905067.3.252_26.peg | -
formate transport via diffusion | Formate [extracellular space] <=> Formate [cytosol] | several | - | - | -
D-fructose transport via PEP:Pyr PTS | D-Fructose [extracellular space] + Phosphoenolpyruvate [cytosol] => D-Fructose 1-phosphate [cytosol] + Pyruvate [cytosol] | several | - | HMPREF9626_RS00935 and HMPREF9626_RS00935 and HMPREF9626_RS00935 and unknown gene and HMPREF9626_RS02850 | -
Galactitol transport via PEP:Pyr PTS | galactitol [extracellular space] + Phosphoenolpyruvate [cytosol] => Galactitol 1-phosphate [cytosol] + Pyruvate [cytosol] | several | - | unknown genes and HMPREF9626_RS02850 | -
D-galactose transport via ABC system | ATP [cytosol] + D-Galactose [extracellular space] + H2O [cytosol] => ADP [cytosol] + D-Galactose [cytosol] + H+ [cytosol] + phosphate [cytosol] | several | 3.6.3.17 | - | -
D-glucosamine transport via PEP:Pyr PTS | D-Glucosamine [extracellular space] + Phosphoenolpyruvate [cytosol] => D-Glucosamine 6-phosphate [cytosol] + Pyruvate [cytosol] | several | - | unknown gene and HMPREF9626_RS02850 | -
Glycoaldehydye reversible transport | glycolaldehyde [extracellular space] <=> glycolaldehyde [cytosol] | several | - | - | -
D-glucose transport via ABC system | ATP [cytosol] + D-glucose [extracellular space] + H2O [cytosol] => ADP [cytosol] + D-glucose [cytosol] + H+ [cytosol] + phosphate [cytosol] | several | 3.6.3.17 | (HMPREF9626_RS06925 and HMPREF9626_RS06930 and HMPREF9626_RS06920) or HMPREF9626_RS07695 | -
D-glucose transport via PEP:Pyr PTS | D-glucose [extracellular space] + Phosphoenolpyruvate [cytosol] => D-Glucose 6-phosphate [cytosol] + Pyruvate [cytosol] | several | - | unknown genes and HMPREF9626_RS02850 and unknown genes or (HMPREF9626_RS09285 and HMPREF9626_RS09285) | -
L-glutamate transport via proton symport, reversible | L-glutamate [extracellular space] + H+ [extracellular space] <=> L-glutamate [cytosol] + H+ [cytosol] | several | - | - | -
Glycyl-L-asparagine transport via ABC system | ATP [cytosol] + Glycyl-L-asparagine [extracellular space] + H2O [cytosol] => ADP [cytosol] + Glycyl-L-asparagine [cytosol] + H+ [cytosol] + phosphate [cytosol] | several | - | HMPREF9626_RS08140 or HMPREF9626_RS08130 or HMPREF9626_RS08135 or (HMPREF9626_RS04525 or HMPREF9626_RS08120 or HMPREF9626_RS07355 or HMPREF9626_RS03205 or HMPREF9626_RS03120) | -
Glycyl-L-aspartate transport via ABC system | ATP [cytosol] + Glycyl-L-aspartate [extracellular space] + H2O [cytosol] => ADP [cytosol] + Glycyl-L-aspartate [cytosol] + H+ [cytosol] + phosphate [cytosol] | several | - | HMPREF9626_RS08140 or HMPREF9626_RS08130 or HMPREF9626_RS08135 or (HMPREF9626_RS03120 or HMPREF9626_RS03205 or HMPREF9626_RS07355 or HMPREF9626_RS04525 or HMPREF9626_RS08120) | -
Glycine betaine transport via ABC system | ATP [cytosol] + glycine betaine [extracellular space] + H2O [cytosol] => ADP [cytosol] + glycine betaine [cytosol] + H+ [cytosol] + phosphate [cytosol] | several | - | HMPREF9626_RS07375 or HMPREF9626_RS07380 | -
Gly-Cys ABC transporter | ATP [cytosol] + Gly-Cys [extracellular space] + H2O [cytosol] => ADP [cytosol] + Gly-Cys [cytosol] + H+ [cytosol] + phosphate [cytosol] | several | - | HMPREF9626_RS08140 or HMPREF9626_RS08130 or HMPREF9626_RS08135 or (HMPREF9626_RS03205 or HMPREF9626_RS08120 or HMPREF9626_RS04525 or HMPREF9626_RS07355 or HMPREF9626_RS03120) | -
Glycyl-L-glutamine transport via ABC system | ATP [cytosol] + Glycyl-L-glutamine [extracellular space] + H2O [cytosol] => ADP [cytosol] + Glycyl-L-glutamine [cytosol] + H+ [cytosol] + phosphate [cytosol] | several | - | HMPREF9626_RS08140 or HMPREF9626_RS08130 or HMPREF9626_RS08135 or (HMPREF9626_RS03205 or HMPREF9626_RS07355 or HMPREF9626_RS04525 or HMPREF9626_RS08120 or HMPREF9626_RS03120) | -
Glycyl-L-glutamate transport via ABC system | ATP [cytosol] + Glycyl-L-glutamate [extracellular space] + H2O [cytosol] => ADP [cytosol] + Glycyl-L-glutamate [cytosol] + H+ [cytosol] + phosphate [cytosol] | several | - | HMPREF9626_RS08140 or HMPREF9626_RS08130 or HMPREF9626_RS08135 or (HMPREF9626_RS03120 or HMPREF9626_RS07355 or HMPREF9626_RS04525 or HMPREF9626_RS08120 or HMPREF9626_RS03205) | -
Transport of Glycylleucine by the Apical Pept1 Amino Acid Transporters | Glycylleucine [extracellular space] + H+ [extracellular space] => Glycylleucine [cytosol] + H+ [cytosol] | several | - | HMPREF9626_RS08140 or HMPREF9626_RS08130 or HMPREF9626_RS08135 or (HMPREF9626_RS03120 or HMPREF9626_RS03205 or HMPREF9626_RS07355 or HMPREF9626_RS04525 or HMPREF9626_RS08120) | -
Glycyl-L-methionine transport via ABC system | ATP [cytosol] + Glycyl-L-methionine [extracellular space] + H2O [cytosol] => ADP [cytosol] + Glycyl-L-methionine [cytosol] + H+ [cytosol] + phosphate [cytosol] | several | - | HMPREF9626_RS08140 or HMPREF9626_RS08130 or HMPREF9626_RS08135 or (HMPREF9626_RS03205 or HMPREF9626_RS07355 or HMPREF9626_RS08120 or HMPREF9626_RS04525 or HMPREF9626_RS03120) | -
Glycyl-L-phenylalanine transport via ABC system | ATP [cytosol] + Glycylphenylalanine [extracellular space] + H2O [cytosol] => ADP [cytosol] + Glycylphenylalanine [cytosol] + H+ [cytosol] + phosphate [cytosol] | several | - | HMPREF9626_RS08140 or HMPREF9626_RS08130 or HMPREF9626_RS08135 or (HMPREF9626_RS03205 or HMPREF9626_RS04525 or HMPREF9626_RS08120 or HMPREF9626_RS07355 or HMPREF9626_RS03120) | -
Glycyl-L-proline transport via ABC system | ATP [cytosol] + Glycylproline [extracellular space] + H2O [cytosol] => ADP [cytosol] + Glycylproline [cytosol] + H+ [cytosol] + phosphate [cytosol] | several | - | HMPREF9626_RS08140 or HMPREF9626_RS08130 or HMPREF9626_RS08135 or (HMPREF9626_RS07355 or HMPREF9626_RS08120 or HMPREF9626_RS04525 or HMPREF9626_RS03205 or HMPREF9626_RS03120) | -
Glycyl-L-tyrosine transport via ABC system | ATP [cytosol] + Glycyl-L-tyrosine [extracellular space] + H2O [cytosol] => ADP [cytosol] + Glycyl-L-tyrosine [cytosol] + H+ [cytosol] + phosphate [cytosol] | several | - | HMPREF9626_RS08140 or HMPREF9626_RS08130 or HMPREF9626_RS08135 or (HMPREF9626_RS03120 or HMPREF9626_RS07355 or HMPREF9626_RS04525 or HMPREF9626_RS08120 or HMPREF9626_RS03205) | -
H2O Transport via Diffusion | H2O [extracellular space] <=> H2O [cytosol] | several | - | - | -
Heme transport via ABC system | ATP [cytosol] + H2O [cytosol] + Protoheme [extracellular space] => ADP [cytosol] + H+ [cytosol] + Protoheme [cytosol] + phosphate [cytosol] | several | 3.6.3.41 | - | -
Mercury (Hg+2) ABC transporter | ATP [cytosol] + H2O [cytosol] + Hg2+ [cytosol] => ADP [cytosol] + H+ [cytosol] + Hg2+ [extracellular space] + phosphate [cytosol] | several | - | HMPREF9626_RS03835 or HMPREF9626_RS04215 or HMPREF9626_RS07780 or HMPREF9626_RS07785 or HMPREF9626_RS08685 | -
Transport of L-Histidine by Y+ Transporter | L-histidine [cytosol] <=> L-histidine [extracellular space] | several | - | 905067.3.1325_16.peg | -
L-isoleucine transport via ABC system | ATP [cytosol] + H2O [cytosol] + L-isoleucine [extracellular space] => ADP [cytosol] + H+ [cytosol] + L-isoleucine [cytosol] + phosphate [cytosol] | several | - | 905067.3.1916_22.peg or 905067.3.1917_23.peg or 905067.3.1918_26.peg or 905067.3.1919_25.peg or 905067.3.1920.peg | -
Transport of L-Isoleucine  via Diffusion | L-isoleucine [extracellular space] <=> L-isoleucine [cytosol] | several | - | 905067.3.1020_29.peg | -
L isoleucine transport in via proton symport | H+ [extracellular space] + L-isoleucine [extracellular space] => H+ [cytosol] + L-isoleucine [cytosol] | several | - | HMPREF9626_RS00385 | -
Transport of L-Isoleucine  via Sodium Symport | L-isoleucine [extracellular space] + Sodium [extracellular space] => L-isoleucine [cytosol] + Sodium [cytosol] | several | - | 905067.3.82_27.peg | -
Lactose transport via PEP:Pyr PTS | Lactose [extracellular space] + Phosphoenolpyruvate [cytosol] => Lactose 6-phosphate [cytosol] + Pyruvate [cytosol] | several | 2.8.3.1 | HMPREF9626_RS04740 or HMPREF9626_RS04735 or HMPREF9626_RS04740 | -
L-leucine transport via ABC system | ATP [cytosol] + H2O [cytosol] + L-leucine [extracellular space] => ADP [cytosol] + H+ [cytosol] + L-leucine [cytosol] + phosphate [cytosol] | several | - | 905067.3.1916_22.peg or 905067.3.1917_23.peg or 905067.3.1918_26.peg or 905067.3.1919_25.peg or 905067.3.1920.peg | -
L-leucine reversible transport via proton symport | H+ [extracellular space] + L-leucine [extracellular space] <=> H+ [cytosol] + L-leucine [cytosol] | several | - | HMPREF9626_RS00385 | -
Transport of L-Leucine via Sodium Symport | L-leucine [extracellular space] + Sodium [extracellular space] => L-leucine [cytosol] + Sodium [cytosol] | several | - | 905067.3.82_27.peg | -
L-lysine reversible transport via proton symport | H+ [extracellular space] + L-lysine [extracellular space] <=> H+ [cytosol] + L-lysine [cytosol] | several | - | 905067.3.1613_28.peg or 905067.3.1614_27.peg | -
L-Lactate Reversible Transport via Proton Symport | H+ [extracellular space] + L-lactate [extracellular space] <=> H+ [cytosol] + L-lactate [cytosol] | several | - | - | -
maltohexaose transport via ABC system | ATP [cytosol] + H2O [cytosol] + Maltohexaose [extracellular space] => ADP [cytosol] + H+ [cytosol] + Maltohexaose [cytosol] + phosphate [cytosol] | several | - | HMPREF9626_RS01415 or HMPREF9626_RS01410 or HMPREF9626_RS01420 | -
Maltotriose transport via ABC system | ATP [cytosol] + H2O [cytosol] + maltotriose [extracellular space] => ADP [cytosol] + H+ [cytosol] + maltotriose [cytosol] + phosphate [cytosol] | several | 3.6.3 | HMPREF9626_RS01410 and HMPREF9626_RS01420 and HMPREF9626_RS01415 and unknown gene | -
maltose transport via ABC system | ATP [cytosol] + H2O [cytosol] + Maltose [extracellular space] => ADP [cytosol] + H+ [cytosol] + Maltose [cytosol] + phosphate [cytosol] | several | 3.6.3.19 | (HMPREF9626_RS06930 and HMPREF9626_RS06920 and HMPREF9626_RS06925) or HMPREF9626_RS07695 or (HMPREF9626_RS01415 and HMPREF9626_RS01420 and HMPREF9626_RS01410) | -
maltose transport via PEP:Pyr PTS | Maltose [extracellular space] + Phosphoenolpyruvate [cytosol] => Maltose 6-phosphate [cytosol] + Pyruvate [cytosol] | several | - | HMPREF9626_RS02850 and HMPREF9626_RS09285 and HMPREF9626_RS09285 and unknown gene | -
D-mannose transport via PEP:Pyr PTS | D-Mannose [extracellular space] + Phosphoenolpyruvate [cytosol] => D-Mannose 6-phosphate [cytosol] + Pyruvate [cytosol] | several | - | HMPREF9626_RS06425 or (HMPREF9626_RS06435 and unknown gene and HMPREF9626_RS06435 and HMPREF9626_RS06430 and HMPREF9626_RS02850) | -
L-methionyl-L-alanine transport via ABC system | ATP [cytosol] + H2O [cytosol] + L-methionyl-L-alanine [extracellular space] => ADP [cytosol] + H+ [cytosol] + L-methionyl-L-alanine [cytosol] + phosphate [cytosol] | several | - | HMPREF9626_RS08140 or HMPREF9626_RS08130 or HMPREF9626_RS08135 or (HMPREF9626_RS03205 or HMPREF9626_RS07355 or HMPREF9626_RS08120 or HMPREF9626_RS04525 or HMPREF9626_RS03120) | -
D-methionine transport via ABC system | ATP [cytosol] + H2O [cytosol] + D-Methionine [extracellular space] => ADP [cytosol] + H+ [cytosol] + D-Methionine [cytosol] + phosphate [cytosol] | several | - | HMPREF9626_RS09185 and (WP_003005563.1 or HMPREF9626_RS09170) and unknown gene | -
L-methionine S-oxide transport via ABC system | ATP [cytosol] + H2O [cytosol] + L-Methionine Sulfoxide [extracellular space] => ADP [cytosol] + H+ [cytosol] + L-Methionine Sulfoxide [cytosol] + phosphate [cytosol] | several | - | (WP_003005563.1 or HMPREF9626_RS09170) and unknown gene and HMPREF9626_RS09185 | -
L-methionine R-oxide transport via ABC system | ATP [cytosol] + H2O [cytosol] + L-methionine-R-sulfoxide [extracellular space] => ADP [cytosol] + H+ [cytosol] + L-methionine-R-sulfoxide [cytosol] + phosphate [cytosol] | several | - | unknown gene and (WP_003005563.1 or HMPREF9626_RS09170) and HMPREF9626_RS09185 | -
L-methionine transport via ABC system | ATP [cytosol] + H2O [cytosol] + L-methionine [extracellular space] => ADP [cytosol] + H+ [cytosol] + L-methionine [cytosol] + phosphate [cytosol] | several | - | 905067.3.1029_23.peg or 905067.3.1044_23.peg or 905067.3.1834_25.peg or 905067.3.1836_23.peg or 905067.3.1837_24.peg or 905067.3.1903_23.peg | -
Menaquinone secretion (menaquinone 7) | Menaquinone 7 [extracellular space] => Menaquinone 7 [cytosol] | several | - | - | -
mannitol transport via PEP:Pyr PTS | D-Mannitol [extracellular space] + Phosphoenolpyruvate [cytosol] => D-Mannitol 1-phosphate [cytosol] + Pyruvate [cytosol] | several | - | HMPREF9626_RS02850 and unknown genes | -
manganese transport via ABC system | ATP [cytosol] + H2O [cytosol] + Mn2+ [extracellular space] => ADP [cytosol] + H+ [cytosol] + Mn2+ [cytosol] + phosphate [cytosol] | several | 3.6.3.35 | unknown genes and HMPREF9626_RS07330 and HMPREF9626_RS07335 | -
manganese transport in via proton symport | H+ [extracellular space] + Mn2+ [extracellular space] => H+ [cytosol] + Mn2+ [cytosol] | several | - | HMPREF9626_RS09815 | -
Nicotinic acid transport by proton symport reversible | H+ [cytosol] + Nicotinate [cytosol] <=> H+ [extracellular space] + Nicotinate [extracellular space] | several | - | - | -
Sodium Proton Antiporter (H:Na Is 1:1) | H+ [extracellular space] + Sodium [cytosol] <=> H+ [cytosol] + Sodium [extracellular space] | several | - | HMPREF9626_RS09475 or (unknown gene and HMPREF9626_RS09475) | -
Transport of Ammonium ion | Ammonium [extracellular space] <=> Ammonium [cytosol] | several | 3.2.1.18 | - | -
NMN permease | NMN [extracellular space] => NMN [cytosol] | several | - | 905067.3.359_8.peg | -
O2 transport in via diffusion | O2 [extracellular space] => O2 [cytosol] | several | - | - | -
Lead (Pb+2) ABC transporter | ATP [cytosol] + H2O [cytosol] + Lead [cytosol] => ADP [cytosol] + H+ [cytosol] + Lead [extracellular space] + phosphate [cytosol] | several | - | HMPREF9626_RS03835 or HMPREF9626_RS04215 or HMPREF9626_RS07785 or HMPREF9626_RS07780 or HMPREF9626_RS08685 | -
phosphate transport via ABC system | ATP [cytosol] + H2O [cytosol] + phosphate [extracellular space] => ADP [cytosol] + H+ [cytosol] + 2 phosphate [cytosol] | several | 3.6.3.27 | HMPREF9626_RS06175 and (HMPREF9626_RS06165 or HMPREF9626_RS06170) and HMPREF9626_RS06185 and HMPREF9626_RS06180 | -
PIt7ir | 3 Sodium [extracellular space] + phosphate [extracellular space] => 3 Sodium [cytosol] + phosphate [cytosol] | several | - | HMPREF9626_RS06530 or WP_003003921.1 | -
Pantothenate transport via ECF transporter | ATP [cytosol] + H2O [cytosol] + (R)-Pantothenate [extracellular space] => ADP [cytosol] + H+ [cytosol] + phosphate [cytosol] + (R)-Pantothenate [cytosol] | several | - | 905067.3.92.peg | -
L-proline transport via ABC system | ATP [cytosol] + H2O [cytosol] + L-proline [extracellular space] => ADP [cytosol] + H+ [cytosol] + phosphate [cytosol] + L-proline [cytosol] | several | - | HMPREF9626_RS07375 or HMPREF9626_RS07380 | -
Putrescine-ABC transport | ATP [cytosol] + H2O [cytosol] + Putrescine [extracellular space] => ADP [cytosol] + H+ [cytosol] + phosphate [cytosol] + Putrescine [cytosol] | several | 3.6.3.31 | unknown gene and HMPREF9626_RS04630 and HMPREF9626_RS04620 and HMPREF9626_RS04625 and unknown genes and HMPREF9626_RS04635 | -
Pyridoxamine transport via ECF transporter | ATP [cytosol] + H2O [cytosol] + Pyridoxamine [extracellular space] => ADP [cytosol] + H+ [cytosol] + phosphate [cytosol] + Pyridoxamine [cytosol] | several | - | - | -
Pyridoxine transport via ECF transporter | ATP [cytosol] + H2O [cytosol] + Pyridoxine [extracellular space] => ADP [cytosol] + H+ [cytosol] + phosphate [cytosol] + Pyridoxine [cytosol] | several | - | 905067.3.1581_18.peg | -
Ubiquinone-8 uptake via ABC transporter | ATP [cytosol] + H2O [cytosol] + Ubiquinone-8 [extracellular space] => ADP [cytosol] + H+ [cytosol] + phosphate [cytosol] + Ubiquinone-8 [cytosol] | several | - | - | -
riboflavin transport in via proton symport reversible | H+ [extracellular space] + Riboflavin [extracellular space] <=> H+ [cytosol] + Riboflavin [cytosol] | several | - | HMPREF9626_RS09450 | -
Riboflavin Transport (ATP Dependent) | ATP [cytosol] + H2O [cytosol] + Riboflavin [extracellular space] => ADP [cytosol] + H+ [cytosol] + phosphate [cytosol] + Riboflavin [cytosol] | several | - | 905067.3.1891.peg | -
salicin transport via PEP:Pyr PTS | Phosphoenolpyruvate [cytosol] + Salicin [extracellular space] => Pyruvate [cytosol] + Salicin 6-phosphate [cytosol] | several | - | unknown genes and HMPREF9626_RS02850 and unknown genes | -
D sorbitol transport via PEPPyr PTS | Phosphoenolpyruvate [cytosol] + D-glucitol [extracellular space] => Pyruvate [cytosol] + D-Sorbitol 6-phosphate [cytosol] | several | - | HMPREF9626_RS02850 and unknown genes | -
L-serine reversible transport via proton symport | H+ [extracellular space] + L-serine [extracellular space] <=> H+ [cytosol] + L-serine [cytosol] | several | - | - | -
sulfate transport in via proton symport | H+ [extracellular space] + sulfate [extracellular space] <=> H+ [cytosol] + sulfate [cytosol] | several | - | - | -
spermidine transport via ABC system | ATP [cytosol] + H2O [cytosol] + Spermidine [extracellular space] => ADP [cytosol] + H+ [cytosol] + phosphate [cytosol] + Spermidine [cytosol] | several | 3.6.3.31 | unknown genes and HMPREF9626_RS04635 and unknown gene and HMPREF9626_RS04625 and HMPREF9626_RS04620 and HMPREF9626_RS04630 | -
Succinate transport via diffusion | Succinate [cytosol] <=> Succinate [extracellular space] | several | - | - | -
sucrose transport via PEP:Pyr PTS | Phosphoenolpyruvate [cytosol] + Sucrose [extracellular space] => Pyruvate [cytosol] + Sucrose 6-phosphate [cytosol] | several | 2.7.1.69 | HMPREF9626_RS08995 and HMPREF9626_RS02850 and HMPREF9626_RS08995 and unknown gene | -
thiamine transport via ABC system | ATP [cytosol] + H2O [cytosol] + Thiamin [extracellular space] => ADP [cytosol] + H+ [cytosol] + phosphate [cytosol] + Thiamin [cytosol] | several | - | 905067.3.265_24.peg or 905067.3.266_23.peg or 905067.3.267_25.peg | -
L-threonine reversible transport via proton symport | H+ [extracellular space] + L-threonine [extracellular space] <=> H+ [cytosol] + L-threonine [cytosol] | several | - | - | -
Trimethylamine N-oxide transport via proton symport, reversible | H+ [extracellular space] + Trimethylamine N-oxide [extracellular space] <=> H+ [cytosol] + Trimethylamine N-oxide [cytosol] | several | - | - | -
Trimethylamine transport via proton symport, reversible | H+ [extracellular space] + trimethylamine [extracellular space] <=> H+ [cytosol] + trimethylamine [cytosol] | several | - | - | -
trehalose transport via PEP:Pyr PTS | Phosphoenolpyruvate [cytosol] + Trehalose [extracellular space] => Pyruvate [cytosol] + alpha,alpha-Trehalose 6-phosphate [cytosol] | several | 2.7.1.69 | unknown genes and HMPREF9626_RS02850 and unknown gene | -
uracil transport in via proton symport | H+ [extracellular space] + uracil [extracellular space] => H+ [cytosol] + uracil [cytosol] | several | - | HMPREF9626_RS02165 | -
L-valine transport via ABC system | ATP [cytosol] + H2O [cytosol] + L-valine [extracellular space] => ADP [cytosol] + H+ [cytosol] + phosphate [cytosol] + L-valine [cytosol] | several | - | 905067.3.1916_22.peg or 905067.3.1917_23.peg or 905067.3.1918_26.peg or 905067.3.1919_25.peg or 905067.3.1920.peg | -
L-Valine Transport via Diffusion (Extracellular to Cytosol) | L-valine [extracellular space] <=> L-valine [cytosol] | several | - | 905067.3.1020_29.peg | -
L valine transport in via proton symport | H+ [extracellular space] + L-valine [extracellular space] => H+ [cytosol] + L-valine [cytosol] | several | - | HMPREF9626_RS00385 | -
L-Valine Transport in via Sodium Symport | Sodium [extracellular space] + L-valine [extracellular space] => Sodium [cytosol] + L-valine [cytosol] | several | - | 905067.3.82_27.peg | -
xanthine transport in via proton symport | H+ [extracellular space] + Xanthine [extracellular space] => H+ [cytosol] + Xanthine [cytosol] | several | - | 905067.3.62.peg | -
Major Facilitator(MFS) TCDB:2.A.1.14.6 | Chloride [extracellular space] <=> Chloride [cytosol] | several | - | HMPREF9626_RS05510 or HMPREF9626_RS05560 | -
7-Aminoclonazepam transport, reversible, hypothetical reaction | 7-Aminoclonazepam [extracellular space] <=> 7-Aminoclonazepam [cytosol] | several | - | - | -
7-Amino Nitrozepam transport, reversible, hypothetical reaction | 7-Amino Nitrozepam [extracellular space] <=> 7-Amino Nitrozepam [cytosol] | several | - | - | -
Chloramphenicol transport, reversible, hypothetical reaction | Chloramphenicol [extracellular space] <=> Chloramphenicol [cytosol] | several | - | - | -
Clonazepam transport, reversible, hypothetical reaction | Clonazepam [extracellular space] <=> Clonazepam [cytosol] | several | - | - | -
Nitrosochloramphenicol transport, reversible, hypothetical reaction | Nitrosochloramphenicol [extracellular space] <=> Nitrosochloramphenicol [cytosol] | several | - | - | -
Nitrazepam transport, reversible, hypothetical reaction | Nitrazepam, Benzalin, Neozepam [extracellular space] <=> Nitrazepam, Benzalin, Neozepam [cytosol] | several | - | - | -
Copper transport via ABC system | ATP [cytosol] + Cu2+ [extracellular space] + H2O [cytosol] => ADP [cytosol] + Cu2+ [cytosol] + H+ [cytosol] + phosphate [cytosol] | several | 3.6.3.4 | HMPREF9626_RS03835 or HMPREF9626_RS07780 or HMPREF9626_RS07785 or HMPREF9626_RS08685 or HMPREF9626_RS04215 | -
Copper export via ATPase | ATP [cytosol] + Cu2+ [cytosol] + H2O [cytosol] => ADP [cytosol] + Cu2+ [extracellular space] + H+ [cytosol] + phosphate [cytosol] | several | 3.6.3, 3.6.3.4 | HMPREF9626_RS04215 or HMPREF9626_RS07785 or HMPREF9626_RS08685 or HMPREF9626_RS07780 or HMPREF9626_RS03835 | -
magnesium transport via ABC system | ATP [cytosol] + H2O [cytosol] + magnesium [extracellular space] => ADP [cytosol] + H+ [cytosol] + magnesium [cytosol] + phosphate [cytosol] | several | 3.6.3.2 | - | -
magnesium transport in/out via permease (no H+) | magnesium [cytosol] <=> magnesium [extracellular space] | several | - | (WP_004219795.1 or WP_003005422.1) or (HMPREF9626_RS08955 or HMPREF9626_RS03035) | -

Genes: HMPREF9626_RS02850, HMPREF9626_RS08140, HMPREF9626_RS08130, HMPREF9626_RS08135, HMPREF9626_RS03120, HMPREF9626_RS04525, HMPREF9626_RS08120, HMPREF9626_RS07355, HMPREF9626_RS03205, HMPREF9626_RS06925, HMPREF9626_RS06920, HMPREF9626_RS06930, HMPREF9626_RS07695, 905067.3.1240_16.peg, HMPREF9626_RS03835, HMPREF9626_RS04215, HMPREF9626_RS08685, HMPREF9626_RS07785, HMPREF9626_RS07780, HMPREF9626_RS08790, HMPREF9626_RS05815, HMPREF9626_RS05810, HMPREF9626_RS05820, HMPREF9626_RS03035, HMPREF9626_RS08955, 905067.3.1334_20.peg, 905067.3.1833_19.peg, 905067.3.127_22.peg, 905067.3.128_23.peg, 905067.3.129_24.peg, 905067.3.130_25.peg, 905067.3.135_23.peg, HMPREF9626_RS00345, HMPREF9626_RS00340, 905067.3.250_27.peg, 905067.3.251_27.peg, 905067.3.252_26.peg, HMPREF9626_RS00935, HMPREF9626_RS09285, HMPREF9626_RS07375, HMPREF9626_RS07380, 905067.3.1325_16.peg, 905067.3.1916_22.peg, 905067.3.1917_23.peg, 905067.3.1918_26.peg, 905067.3.1919_25.peg, 905067.3.1920.peg, HMPREF9626_RS00385, 905067.3.82_27.peg, 905067.3.1020_29.peg, HMPREF9626_RS09435, HMPREF9626_RS08835, HMPREF9626_RS04740, HMPREF9626_RS04735, 905067.3.1613_28.peg, 905067.3.1614_27.peg, HMPREF9626_RS01415, HMPREF9626_RS01410, HMPREF9626_RS01420, HMPREF9626_RS06425, HMPREF9626_RS06435, HMPREF9626_RS06430, HMPREF9626_RS09185, WP_003005563.1, HMPREF9626_RS09170, 905067.3.1029_23.peg, 905067.3.1044_23.peg, 905067.3.1834_25.peg, 905067.3.1836_23.peg, 905067.3.1837_24.peg, 905067.3.1903_23.peg, WP_004219795.1, WP_003005422.1, HMPREF9626_RS07330, HMPREF9626_RS07335, HMPREF9626_RS09815, HMPREF9626_RS09475, 905067.3.359_8.peg, HMPREF9626_RS06175, HMPREF9626_RS06165, HMPREF9626_RS06170, HMPREF9626_RS06185, HMPREF9626_RS06180, HMPREF9626_RS06530, WP_003003921.1, 905067.3.92.peg, HMPREF9626_RS04630, HMPREF9626_RS04620, HMPREF9626_RS04625, HMPREF9626_RS04635, 905067.3.1581_18.peg, HMPREF9626_RS09450, 905067.3.1891.peg, HMPREF9626_RS08995, 905067.3.265_24.peg, 905067.3.266_23.peg, 905067.3.267_25.peg, HMPREF9626_RS02165, 905067.3.62.peg, HMPREF9626_RS06970, HMPREF9626_RS06880, 905067.3.577.peg, HMPREF9626_RS05510, HMPREF9626_RS05560

Subsystem: Transport, extracellular